Pathway: Xylene degradation - Pseudoalteromonas sp. SM9913
KEGG pathway psm00622
Organism: Pseudoalteromonas sp. SM9913 (Prokaryotes > Bacteria > other Gammaproteobacteria > Pseudoalteromonas)
Projected from a reference pathway through KEGG orthologs, so not all of it need apply to this organism.
Class: Metabolism > Xenobiotics biodegradation and metabolism

[Reactions]
  4-Methylcatechol => 2-Hydroxy-5-methyl-cis,cis-muconic semialdehyde. 4-Methylcatechol + Oxygen <=> 2-Hydroxy-5-methyl-cis,cis-muconic semialdehyde (R05295, EC 1.13.11.2). Catalysed by catechol 2,3-dioxygenase: PSM_A1874.
  2,3-Dihydroxytoluene => 2-Hydroxy-6-keto-2,4-heptadienoate. 2,3-Dihydroxytoluene + Oxygen <=> 2-Hydroxy-6-keto-2,4-heptadienoate (R04089, EC 1.13.11.2). Catalysed by catechol 2,3-dioxygenase: PSM_A1874.
